# Cardiolipin Biosynthesis CL(i-13:0/16:0/16:0/i-16:0) (SMP0315335)

Organism: Mus musculus
Category: Metabolite Pathway / Metabolic

## Summary
Cardiolipin (CL) is an important component of the inner mitochondrial membrane where it constitutes about 20% of the total lipid composition. It is essential for the optimal function of numerous enzymes that are involved in mitochondrial energy metabolism (Wikipedia). Cardiolipin biosynthesis occurs mainly in the mitochondria, but there also exists an alternative synthesis route for CDP-diacylglycerol that takes place in the endoplasmic reticulum. This second route may supplement this pathway. All membrane-localized enzymes are coloured dark green in the image. First, dihydroxyacetone phosphate (or glycerone phosphate) from glycolysis is used by the cytosolic enzyme glycerol-3-phosphate dehydrogenase [NAD(+)] to synthesize sn-glycerol 3-phosphate. Second, the mitochondrial outer membrane enzyme glycerol-3-phosphate acyltransferase esterifies an acyl-group to the sn-1 position of sn-glycerol 3-phosphate to form 1-acyl-sn-glycerol 3-phosphate (lysophosphatidic acid or LPA). Third, the enzyme 1-acyl-sn-glycerol-3-phosphate acyltransferase converts LPA into phosphatidic acid (PA or 1,2-diacyl-sn-glycerol 3-phosphate) by esterifying an acyl-group to the sn-2 position of the glycerol backbone. PA is then transferred to the inner mitochondrial membrane to continue cardiolipin synthesis. Fourth, magnesium-dependent phosphatidate cytidylyltransferase catalyzes the conversion of PA into CDP-diacylglycerol. Fifth, CDP-diacylglycerol--glycerol-3-phosphate 3-phosphatidyltransferase synthesizes phosphatidylglycerophosphate (PGP). Sixth, phosphatidylglycerophosphatase and protein-tyrosine phosphatase dephosphorylates PGP to form phosphatidylglycerol (PG). Last, cardiolipin synthase catalyzes the synthesis of cardiolipin by transferring a phosphatidyl group from a second CDP-diacylglycerol to PG. It requires a divalent metal cation cofactor.

## References
PMID 3027100, PMID 3755721, PMID 3015943, PMID 1721057, PMID 16682971, PMID 16141072